AGORA2 Streptococcus agalactiae FSL S3 062: Xenobiotics metabolism
Organism: Streptococcus agalactiae FSL S3 062
25 reactions and 16 genes.

reaction | equation | compartment | EC | gene rule | PMID
APOR: alcophosphamide:NAD+ oxidoreductase | Aldophosphamide + proton + Nicotinamide adenine dinucleotide - reduced <-> Alcophosphamide + Nicotinamide adenine dinucleotide | cytosol | - | WP_001200715.1 | -
CBZALDDH: 2-carboxybenzaldehyde dehydrogenase | Water + Nicotinamide adenine dinucleotide + o-Formylbenzoic acid <-> 2 proton + Nicotinamide adenine dinucleotide - reduced + Phthalate | cytosol | - | SAG0011_RS0107205 or WP_000542446.1 | -
CHNZALDL: Cyanohydrin benzaldehyde-lyase | Cyanohydrin <-> hydrogen cyanide + Ketone | cytosol | - | WP_000934323.1 | -
CLPOR: cis-3-Chloro-2-propene-1-ol:NAD+ oxidoreductase | cis-3-Chloro-2-propene-1-ol + Nicotinamide adenine dinucleotide <-> cis-3-Chloroallyl aldehyde + proton + Nicotinamide adenine dinucleotide - reduced | cytosol | - | WP_001200715.1 | -
CMZNH: Cyromazine hydrolase | Cyclopropylmelamine + Water + proton <-> N-Cyclopropylammeline + Ammonium | cytosol | - | SAG0011_RS0111280 | -
CPAMLNH: N-Cyclopropylammeline Hydrolase | N-Cyclopropylammeline + Water + proton <-> N-Cyclopropylammelide + Ammonium | cytosol | - | SAG0011_RS0111280 | -
CPALDH: N-Cyclopropylammelide Hydrolase | N-Cyclopropylammelide + Water + proton <-> Cyanuric acid + Cyclopropylamine | cytosol | - | SAG0011_RS0111280 | -
DCMTHCL: Dichloromethane chloride-lyase (chloride-hydrolysing) | Dichloromethane + Water <-> 2 Hydrochloric Acid + formaldehyde | cytosol | - | WP_000149077.1 or SAG0011_RS0101045 | -
FALDOR: formaldehyde:NAD+ oxidoreductase (mycothiol-formylating) | formaldehyde + Mycothiol + Nicotinamide adenine dinucleotide <-> proton + Nicotinamide adenine dinucleotide - reduced + S-Formylmycothiol | cytosol | - | WP_000542446.1 or SAG0011_RS0107205 | -
DOFCAH: 5-deoxy-5-fluorocytidine aminohydrolase | 5-Deoxy-5-fluorocytidine + Water + proton <-> 5-Deoxy-5-fluorouridine + Ammonium | cytosol | - | SAG0011_RS0101880 | -
FASPH: N-Formimino-L-aspartate hydroxylase | N-Formimino-L-aspartate <-> Water + Imidazolone acetate | cytosol | - | SAG0011_RS0100040 | -
HCHAH: 2-Hydroxy-cyclohexan-1-one amidohydrolase | epsilon-Caprolactam + Water <-> 6-Aminohexanoate | cytosol | - | SAG0011_RS0100040 | -
HMR_7038: Trichloroethanol:NAD+ Oxidoreductase | Chloral Hydrate + proton + Nicotinamide adenine dinucleotide - reduced -> Trichloroethanol + Water + Nicotinamide adenine dinucleotide | cytosol | 1.1.1.1 | WP_001200715.1 | -
HMSALDOR: 4-Hydroxymethylsalicylaldehyde: NAD+ Oxidoreductase | 2-Hydroxy-4-hydroxymethyl-benzaldehyde + Water + Nicotinamide adenine dinucleotide <-> 4-Hydroxymethylsalicylate + 2 proton + Nicotinamide adenine dinucleotide - reduced | cytosol | - | WP_000542446.1 or SAG0011_RS0107205 | -
HNALDOR: 1-Hydroxy-2-naphthaldehyde: NAD+ Oxidoreductase | 1-Hydroxy-2-naphthaldehyde + Water + Nicotinamide adenine dinucleotide <-> 1-Hydroxy-2-naphthoate + 2 proton + Nicotinamide adenine dinucleotide - reduced | cytosol | - | WP_000542446.1 or SAG0011_RS0107205 | -
HPTHOOR: 4-hydroxy-5-phenyltetrahydro-1,3-oxazin-2-one:NAD+ oxidoreductase | 4-Hydroxy-5-phenyltetrahydro-1,3-oxazin-2-one + Nicotinamide adenine dinucleotide <-> 5-Phenyl-1,3-oxazinane-2,4-dione + proton + Nicotinamide adenine dinucleotide - reduced | cytosol | - | WP_001200715.1 | -
MDOCPPT: ATP:5-methyldeoxycytidine-5-phosphate phosphotransferase | ATP + Deoxy-5-methylcytidylate <-> 5-Methyldeoxycytidine diphosphate + ADP | cytosol | - | pyrH | -
MSALDOR: 3-Methylsalicylaldehyde: NAD+ Oxidoreductase | Water + 2-Hydroxy-3-methylbenzaldehyde + Nicotinamide adenine dinucleotide <-> 3-Methylsalicylate + 2 proton + Nicotinamide adenine dinucleotide - reduced | cytosol | - | WP_000542446.1 or SAG0011_RS0107205 | -
NPTHALDOR: 1-Naphthaldehyde: NAD+ Oxidoreductase | 1-Naphthaldehyde + Water + Nicotinamide adenine dinucleotide <-> alpha-Naphthoic acid + 2 proton + Nicotinamide adenine dinucleotide - reduced | cytosol | - | SAG0011_RS0107205 or WP_000542446.1 | -
NPTHLTOR: 2-Naphthaldehyde: NAD+ Oxidoreductase | 2-Naphthaldehyde + Water + Nicotinamide adenine dinucleotide <-> beta-Naphthoic acid + 2 proton + Nicotinamide adenine dinucleotide - reduced | cytosol | - | WP_000542446.1 or SAG0011_RS0107205 | -
PPDMCOR: 2-phenyl-1,3-propanediol monocarbamate:NAD+ oxidoreductase | 2-Phenyl-1,3-propanediol monocarbamate + Nicotinamide adenine dinucleotide <-> 3-Carbamoyl-2-phenylpropionaldehyde + proton + Nicotinamide adenine dinucleotide - reduced | cytosol | - | WP_001200715.1 | -
SMCNPT: ATP:streptomycin 6-phosphotransferase | ATP + Streptomycin <-> ADP + Streptomycin 6-phosphate | cytosol | - | WP_000909521.1 or SAG0011_RS0105545 | -
TCLPOR: trans-3-Chloro-2-propene-1-ol:NAD+ oxidoreductase | Nicotinamide adenine dinucleotide + trans-3-Chloro-2-propene-1-ol <-> proton + Nicotinamide adenine dinucleotide - reduced + trans-3-Chloroallyl aldehyde | cytosol | - | WP_001200715.1 | -
TIMNPOR: 6-thioinosine 5-monophosphate:NAD+ oxidoreductase | 6-Thioinosine 5-monophosphate + Water + Nicotinamide adenine dinucleotide <-> 6-Thioxanthine 5-monophosphate + proton + Nicotinamide adenine dinucleotide - reduced | cytosol | - | guaB | -
VMCNPT: ATP:viomycin O-phosphotransferase | ATP + Viomycin <-> ADP + proton + O-Phosphoviomycin | cytosol | - | WP_000744288.1 or WP_000833759.1 or SAG0011_RS0109580 | -